One subsystem of AGORA2 Enterococcus faecalis UAA1014, a genome-scale metabolic model of Enterococcus faecalis UAA1014, version 2.01: 11 reactions and 16 genes.

1. N-Acetylglucosamine Kinase, EC 2.7.1.59
   N-acetyl-D-glucosamine + ATP => N-acetyl-D-glucosamine 6-phosphate(2-) + ADP + H+  (cytosol)

2. N-Acetylglucosamine-6-Phosphate Deacetylase, EC 3.5.1.25
   N-acetyl-D-glucosamine 6-phosphate(2-) + H2O => Acetate + D-Glucosamine 6-phosphate  (cytosol)
   Genes: U9O_RS09885 or U9O_RS16175

3. Glucosamine-6-Phosphate Deaminase, EC 3.5.99.6
   D-Glucosamine 6-phosphate + H2O => D-Fructose 6-phosphate + Ammonium  (cytosol)
   Genes: U9O_RS05660 or U9O_RS05585

4. Glutamine-Fructose-6-Phosphate Transaminase, EC 2.6.1.16
   D-Fructose 6-phosphate + L-glutamine => D-Glucosamine 6-phosphate + L-glutamate  (cytosol)
   Genes: 1158546.3.176.peg or 1158546.3.1931.peg

5. UDP-N-Acetylglucosamine Diphosphorylase, EC 2.7.7.23
   N-Acetyl-D-glucosamine 1-phosphate + H+ + UTP => Diphosphate + UDP-N-acetyl-alpha-D-glucosamine(2-)  (cytosol)
   Genes: 1158546.3.203_5_4.peg

6. UDP-N-acetylglucosamine 2-epimerase, EC 5.1.3.14
   UDP-N-acetyl-alpha-D-glucosamine(2-) <=> UDP-N-acetyl-D-mannosamine  (cytosol)
   Genes: U9O_RS15655

7. beta-1,4-N-acetylmannosaminyltransferase, EC 2.4.1.187
   UDP-N-acetyl-D-mannosamine + Undecaprenyl diphospho N-acetyl-glucosamine <=> N-Acetyl-beta-D-mannosaminyl-1,4-N-acetyl-D- glucosaminyldiphosphoundecaprenol + H+ + UDP  (cytosol)
   Genes: U9O_RS09185

8. UDP-N-acetyl-D-glucosamine 2-epimerase (Hydrolysis), EC 3.2.1.183, 5.1.3.14, 5.1.3.7
   H2O + UDP-N-acetyl-alpha-D-glucosamine(2-) <=> N-acetyl-D-mannosamine + H+ + UDP  (cytosol)
   Genes: U9O_RS15655

9. UDP-N-Acetylglucosamine 4-Epimerase, EC 5.1.3.7
   UDP-N-acetyl-alpha-D-glucosamine(2-) <=> UDP-N-acetyl-D-galactosamine(2-)  (cytosol)
   Genes: U9O_RS06330 or U9O_RS13030 or U9O_RS08430 or U9O_RS15260

10. UDP-N-acetylglucosamine 1-carboxyvinyltransferase (EC 2.5.1.7)
   Phosphoenolpyruvate + UDP-N-acetyl-alpha-D-glucosamine(2-) <=> phosphate + UDP-N-acetyl-3-O-(1-carboxyvinyl)-D-glucosamine  (cytosol)
   Genes: U9O_RS09165 or U9O_RS14415

11. UDPgalactopyranose mutase, EC 5.4.99.9
   UDP-D-galactose(2-) => UDP-D-galacto-1,4-furanose  (cytosol)
   Genes: U9O_RS14030

Genes: U9O_RS09885, U9O_RS16175, U9O_RS05660, U9O_RS05585, 1158546.3.176.peg, 1158546.3.1931.peg, U9O_RS09185, U9O_RS15655, U9O_RS06330, U9O_RS13030, U9O_RS08430, U9O_RS15260, U9O_RS09165, U9O_RS14415, 1158546.3.203_5_4.peg, U9O_RS14030

Subsystem: Aminosugar metabolism